Vitamins and Cofactor Biosynthesis in Clostridium botulinum A str Hall
Subsystem of EMBL GEMs Clostridium botulinum A str Hall, a genome-scale metabolic model of Clostridium botulinum A str Hall. It holds 5 reactions and 3 genes.
The model file names no subsystems; reactions are grouped by the subsystem or pathway that their identifiers have in BiGG, VMH, KEGG or MetaCyc, so a group may be only a fragment of its pathway.

1. Acyl Carrier Protein Synthase, EC 3.6.1.-
   CoA + H2O -> 2 H+ + Pantetheine 4'-phosphate + Adenosine 3',5'-bisphosphate  (cytosol)
   Genes: YP_001387307.1

2. Hydroxymethylpyrimidine kinase (CTP)
   4-Amino-5-hydroxymethyl-2-methylpyrimidine + CTP -> 4-Amino-2-methyl-5-phosphomethylpyrimidine + CDP + H+  (cytosol)
   Genes: YP_001386703.1

3. Hydroxymethylpyrimidine kinase (UTP)
   4-Amino-5-hydroxymethyl-2-methylpyrimidine + UTP -> 4-Amino-2-methyl-5-phosphomethylpyrimidine + H+ + UDP  (cytosol)
   Genes: YP_001386703.1

4. Hydroxymethylpyrimidine kinase (GTP)
   4-Amino-5-hydroxymethyl-2-methylpyrimidine + GTP -> 4-Amino-2-methyl-5-phosphomethylpyrimidine + GDP + H+  (cytosol)
   Genes: YP_001386703.1

5. Protoporphyrinogen oxidase (anaerobic, menaquinone)
   3 Menaquinone 8 + Protoporphyrinogen IX -> 3 Menaquinol 8 + Protoporphyrin  (cytosol)
   Genes: YP_001386943.1

Genes: YP_001387307.1, YP_001386703.1, YP_001386943.1